The Consensus Genome-Scale Metabolic Model of Yeast (hongzhonglu/digital_cell_course): Cyclic nucleotide metabolism
Organism: Saccharomyces cerevisiae S288C
3 reactions and 1 gene.

1. ADP-ribose 2,3-cyclic phosphodiesterase (r_0155), EC 3.1.4.37
   2',3'-cyclic AMP + H2O -> adenosine 2'-phosphate + H+  (cytoplasm)
   Genes: CPD1 [YGR247W]
   Evidence: PMID 10734185
   Note: model.S(601,134) curated (PR #222)

2. cyclic phosphodiesterase (r_4372), EC 3.1.4.37
   H2O + 2',3'-cyclic UMP -> H+ + uridine 2'-phosphate  (cytoplasm)
   Genes: CPD1 [YGR247W]
   Note: added after the Biolog update (PR #149); rhea:37239;2',3'-cyclic UMP_P Source

3. cyclic phosphodiesterase (r_4388), EC 3.1.4.37
   H2O + 2',3'-cyclic CMP -> H+ + cytidine 2'-phosphate  (cytoplasm)
   Genes: CPD1 [YGR247W]
   Note: added after the Biolog update (PR #149); rhea:41956;cytidine 2'-phosphate_P Source